KBase model GCF_000010825.1: Propanoate metabolism
Organism: Acetobacter pasteurianus IFO 3283-01
10 reactions and 10 genes.
The model file names no subsystems; reactions are grouped by the subsystem or pathway that their identifiers have in BiGG, VMH, KEGG or MetaCyc, so a group may be only a fragment of its pathway.

reaction | equation | compartment | EC | gene rule | PMID
rxn00671_c0: 2-Methyl-3-oxopropanoate:NAD+ oxidoreductase (CoA-propanoylating) | NAD + CoA + 3-Oxo-2-methylpropanoate ⇌ NADH + CO2 + Propionyl-CoA | cytosol | 1.2.1.27 | APA01_RS07025 | -
rxn00679_c0: propanoyl-CoA:oxaloacetate C-propanoyltransferase (thioester-hydrolysing, 1-carboxyethyl-forming) | H2O + Oxaloacetate + Propionyl-CoA → CoA + H+ + 2-Methylcitrate | cytosol | 2.3.3.5, 4.1.3.31 | APA01_RS01810 | -
rxn03060_c0: 2-Hydroxybutane-1,2,3-tricarboxylate hydro-lyase | 2-Methylcitrate ⇌ H2O + cis-2-Methylaconitate | cytosol | 4.2.1.79 | APA01_RS01805 | -
rxn00670_c0: propanoyl-CoA:phosphate propanoyltransferase | Phosphate + Propionyl-CoA ⇌ CoA + Propionyl phosphate | cytosol | 2.3.1.-, 2.3.1.222, 2.3.1.8 | APA01_RS07440 | -
rxn00985_c0: ATP:propanoate phosphotransferase | ATP + Propionate ⇌ ADP + Propionyl phosphate | cytosol | 2.7.2.1, 2.7.2.15 | APA01_RS07435 | -
rxn00669_c0: Propanoate:CoA ligase (ADP-forming) | ATP + CoA + Propionate ⇌ ADP + Phosphate + Propionyl-CoA | cytosol | 6.2.1.13 | APA01_RS01820 and APA01_RS03575 and APA01_RS14460 | -
rxn00289_c0: (2S,3R)-3-hydroxybutane-1,2,3-tricarboxylate pyruvate-lyase (succinate-forming) | Methylisocitrate ⇌ Pyruvate + Succinate | cytosol | 4.1.3.30 | APA01_RS01815 | -
rxn00986_c0: ATP:propanoate adenylyltransferase | PPi + Propionyladenylate → ATP + Propionate | cytosol | 6.2.1.1, 6.2.1.17 | APA01_RS01820 and APA01_RS03575 and APA01_RS14460 | -
rxn00675_c0: Propionyladenylate:CoA propionyltransferase | CoA + Propionyladenylate → AMP + H+ + Propionyl-CoA | cytosol | 6.2.1.1, 6.2.1.17 | APA01_RS01820 and APA01_RS03575 and APA01_RS14460 | -
rxn00990_c0: Acetoacetyl-CoA:acetate CoA-transferase | Acetate + Acetoacetyl-CoA ⇌ Acetyl-CoA + Acetoacetate | cytosol | 2.8.3.-, 2.8.3.8 | APA01_RS02845 | -

Genes: APA01_RS07025, APA01_RS01810, APA01_RS01815, APA01_RS07440, APA01_RS01820, APA01_RS03575, APA01_RS14460, APA01_RS01805, APA01_RS07435, APA01_RS02845